One subsystem of KBase model GCF_000016825.1, a genome-scale metabolic model of Limosilactobacillus reuteri subsp. reuteri JCM 1112 = DSM 20016: 11 reactions and 13 genes.
The model file names no subsystems; reactions are grouped by the subsystem or pathway that their identifiers have in BiGG, VMH, KEGG or MetaCyc, so a group may be only a fragment of its pathway.

reaction | equation | compartment | EC | gene rule | PMID
Succinate-semialdehyde:NADP+ oxidoreductase | H2O + NADP + 4-Oxobutanoate -> NADPH + Succinate + 2 H+ | cytosol | 1.2.1.16, 1.2.1.79 | LREU_RS00180 | -
Succinate-semialdehyde:NAD+ oxidoreductase | H2O + NAD + 4-Oxobutanoate <-> NADH + Succinate + 2 H+ | cytosol | 1.2.1.16, 1.2.1.24 | LREU_RS00180 | -
L-Aspartate:ammonia ligase (AMP-forming) | ATP + NH3 + L-Aspartate -> PPi + AMP + 2 H+ + L-Asparagine | cytosol | 6.3.1.1, 6.3.5.4 | LREU_RS09805 | -
L-Aspartate:2-oxoglutarate aminotransferase | 2-Oxoglutarate + L-Aspartate <-> L-Glutamate + Oxaloacetate | cytosol | 2.6.1.1 | LREU_RS07280 and LREU_RS00225 and LREU_RS06295 and LREU_RS10025 and LREU_RS09935 | -
L-glutamine:D-fructose-6-phosphate isomerase (deaminating) | L-Glutamine + D-fructose-6-phosphate <-> L-Glutamate + D-Glucosamine phosphate | cytosol | 2.6.1.16 | LREU_RS02135 | -
L-Glutamate:ammonia ligase (ADP-forming) | ATP + NH3 + L-Glutamate -> ADP + Phosphate + L-Glutamine + H+ | cytosol | 6.3.1.2 | LREU_RS06305 | -
L-Glutamine amidohydrolase | H2O + L-Glutamine -> NH3 + L-Glutamate | cytosol | 3.5.1.2, 3.5.1.38, 6.3.5.4 | LREU_RS01260 and LREU_RS06565 | -
L-glutamate:NAD+ oxidoreductase (transaminating) | NADH + 2-Oxoglutarate + L-Glutamine + H+ -> NAD + 2 L-Glutamate | cytosol | 1.4.1.14 | - | -
L-Citrulline:L-aspartate ligase (AMP-forming) | ATP + L-Aspartate + Citrulline <-> PPi + AMP + 2 H+ + L-Argininosuccinate | cytosol | 6.3.4.5 | LREU_RS03925 | -
2-(Nomega-L-arginino)succinate arginine-lyase (fumarate-forming) | L-Argininosuccinate <-> L-Arginine + Fumarate | cytosol | 4.3.2.1 | LREU_RS03930 | -
L-Alanine:NAD+ oxidoreductase (deaminating) | NADH + NH3 + Pyruvate + H+ -> H2O + NAD + L-Alanine | cytosol | 1.4.1.1 | - | -

Subsystem: Alanine, aspartate and glutamate metabolism